AGORA2 Escherichia coli KTE209: genome-scale metabolic model of Escherichia coli KTE209 (version 2.01)
AGORA2 reconstructs the metabolism of human-associated microbes: drafts from KBase/ModelSEED refined with the DEMETER pipeline (Heinken et al. 2023, PMID 36658342).

The model has 3560 reactions, 3092 metabolites and 1436 genes. Metabolites by compartment: cytosol 1990, extracellular space 551, periplasm 551.

Subsystems (reactions, genes):
- Transport, periplasmatic: 1137, 0
- Exchange/demand reaction: 571, 115
- Glycerophospholipid metabolism: 204, 75
- Drug metabolism: 182, 4
- Fatty acid synthesis: 133, 15
- Nucleotide interconversion: 86, 77
- Arginine and proline metabolism: 45, 72
- Reactions with no subsystem: 41, 20
- Cell wall biosynthesis: 39, 38
- Glycolysis/gluconeogenesis: 38, 69
- Pyruvate metabolism: 34, 80
- Xenobiotics metabolism: 34, 41
- Valine, leucine, and isoleucine metabolism: 31, 39
- Pentose phosphate pathway: 31, 50
- Lipopolysaccharide biosynthesis: 31, 35
- Pentose and glucuronate interconversions: 30, 60
- Methionine and cysteine metabolism: 30, 44
- Folate metabolism: 29, 32
- Fructose and mannose metabolism: 29, 61
- Ubiquinone and other terpenoid-quinone biosynthesis: 28, 17
- Citric acid cycle: 26, 47
- Starch and sucrose metabolism: 26, 28
- Glycine, serine, alanine, and threonine metabolism: 23, 43
- Pyrimidine synthesis: 23, 22
- Fatty acid oxidation: 22, 25
- Flavonoid, isoflavonoid, and polyphenol metabolism: 22, 20
- Lysine metabolism: 21, 24
- Glyoxylate and dicarboxylate metabolism: 20, 40
- Vitamin B12 metabolism: 20, 13
- NAD metabolism: 20, 31
- Terpenoid backbone biosynthesis: 20, 17
- Phenylalanine metabolism: 20, 25
- Biotin metabolism: 19, 12
- Tryptophan metabolism: 18, 29
- Aminosugar metabolism: 18, 34
- Peptide metabolism: 18, 10
- Purine catabolism: 17, 29
- Pyrimidine catabolism: 16, 22
- Propanoate metabolism: 16, 31
- Miscellaneous: 16, 28
- Vitamin B2 metabolism: 16, 23
- Histidine metabolism: 16, 18
- Vitamin B6 metabolism: 15, 23
- Sulfur metabolism: 15, 23
- Thiamine metabolism: 15, 23
- Galactose metabolism: 15, 23
- CoA synthesis: 13, 11
- Purine synthesis: 13, 14
- Sphingolipid metabolism: 13, 8
- Glutathione metabolism: 12, 24
- Glutamate metabolism: 12, 20
- Alanine and aspartate metabolism: 12, 17
- Butanoate metabolism: 11, 13
- Inositol phosphate metabolism: 11, 10
- Tyrosine metabolism: 9, 20
- Heme synthesis: 9, 11
- Ascorbate and aldarate metabolism: 8, 12
- Beta-alanine metabolism: 8, 18
- Urea cycle: 8, 18
- N-glycan degradation: 7, 8
- Bile acid metabolism: 6, 2
- Nucleotide sugar metabolism: 6, 19
- Others: 6, 8
- Methane metabolism: 5, 6
- Plant polysaccharide degradation: 5, 4
- Cholesterol metabolism: 5, 5
- O-glycan degradation: 5, 3
- Unassigned: 5, 8
- Aminobenzoate degradation: 4, 6
- Nucleotide salvage pathway: 4, 6
- Phenylpropanoid biosynthesis: 4, 2
- Squalene and cholesterol synthesis: 4, 7
- Primary amine metabolism: 4, 6
- Geraniol degradation: 4, 11
- Nitrogen metabolism: 4, 4
- Vitamin A metabolism: 4, 14
- Zeatin biosynthesis: 3, 3
- Fluorobenzoate degradation: 3, 1
- Benzoate degradation: 3, 2
- Steroid metabolism: 3, 5
- Tetrahydrobiopterin metabolism: 3, 2
- Fatty acid biosynthesis: 3, 2
- Taurine and hypotaurine metabolism: 3, 7
- ROS detoxification: 3, 8
- Toluene degradation: 2, 3
- Atrazine degradation: 2, 2
- Oxidative phosphorylation: 2, 3
- Biosynthesis of siderophore group nonribosomal peptides: 2, 5
- Diterpenoid biosynthesis: 2, 1
- tRNA Charging: 2, 3
- Bile acid synthesis: 2, 12
- Histone phosphorylation: 2, 5
- Limonene and pinene degradation: 2, 3
- Naphthalene degradation: 2, 5
- CoA catabolism: 2, 3
- Isoquinoline alkaloid biosynthesis: 2, 2
- Selenoamino acid metabolism: 2, 6
- Carbon fixation pathways in prokaryotes: 1, 5
- Glycine, serine and threonine metabolism: 1, 1
- Ether lipid metabolism: 1, 1
- Transport, extracellular: 1, 0
- C5-branched dibasic acid metabolism: 1, 2
- Nicotine degradation: 1, 1
- Heparan sulfate degradation: 1, 1
- Glycosphingolipid metabolism: 1, 2
- Arachidonic acid metabolism: 1, 2
- D-Arginine and D-ornithine metabolism: 1, 2
- Cyanoamino acid metabolism: 1, 2
- Lipoate metabolism: 1, 2
- Carbon fixation in photosynthetic organisms: 1, 1